Phenylalanine metabolism in Rothia dentocariosa ATCC 17931
Subsystem of 762948.4 (emmamglass/ProbioticsAndWomensHealth), a genome-scale metabolic model of Rothia dentocariosa ATCC 17931. It holds 10 reactions and 16 genes.
The model file names no subsystems; reactions are grouped by the subsystem or pathway that their identifiers have in BiGG, VMH, KEGG or MetaCyc, so a group may be only a fragment of its pathway.
Gene identifiers with a prefix, such as rdn:HMPREF0733_10350, appear to be sequence matches in KEGG and can belong to other species.

1. Phenylalanine Transaminase, EC 2.6.1.1, 2.6.1.5, 2.6.1.57
   Phenylpyruvate + L-Glutamate <-> L-Phenylalanine + 2-Oxoglutarate  (cytosol)
   Genes: rdn:HMPREF0733_10350 or rdn:HMPREF0733_10626

2. 3-oxo-5,6-dehydrosuberyl-CoA thiolase, EC 2.3.1.16
   (5Z)-7-carboxy-3-oxohept-5-enoyl-CoA + CoA <-> 5-Carboxy-2-pentenoyl-CoA + Acetyl-CoA  (cytosol)
   Genes: aalg:AREALGSMS7_02917 or rdn:HMPREF0733_10601

3. 2,3-Dehydroadipyl-Coa Hydratase, EC 4.2.1.17
   (3S)-3-Hydroxyadipyl-CoA <-> H2O + 5-Carboxy-2-pentenoyl-CoA  (cytosol)
   Genes: dex:HWD60_13890

4. 2-(1,2-Epoxy-1,2-Dihydrophenyl)Acetyl-Coa Isomerase, EC 5.3.3.18
   2-Oxepin-2(3H)-ylideneacetyl-CoA -> 2-(1,2-Epoxy-1,2-dihydrophenyl)acetyl-CoA  (cytosol)
   Genes: aalg:AREALGSMS7_02917 or rdn:HMPREF0733_10601

5. Caffeoyl-CoA O-methyltransferase, EC 2.1.1.104
   Caffeoyl-CoA + S-Adenosyl-L-methionine <-> Feruloyl-CoA + S-Adenosyl-homocysteine + H+  (cytosol)
   Genes: nin:NADRNF5_1326 or kit:CFP65_2063 or afw:Anae109_0058

6. 2-phenylacetamide amidohydrolase, EC 3.5.1.4
   2-Phenylacetamide + H2O + H+ <-> NH3 + PACT  (cytosol)
   Genes: lagg:B0E33_10030 or fbt:D770_25305

7. Phenylacetate-Coa Ligase, EC 6.2.1.30
   ATP + CoA + PACT -> PPi + AMP + Phenylacetyl-CoA + 2 H+  (cytosol)
   Genes: dalk:DSCA_28400 or dwd:DSCW_47150 or dba:Dbac_1405

8. Phenylacetyl-Coa:Oxygen Oxidoreductase (1,2-Epoxidizing), EC 1.14.13.149
   NADPH + O2 + H+ + Phenylacetyl-CoA -> H2O + NADP + 2-(1,2-Epoxy-1,2-dihydrophenyl)acetyl-CoA  (cytosol)
   Genes: mara:D0851_06895 or ppan:ESD82_09785

9. 2-hydroxy-6-ketononotrienedioate hydrolase, EC 3.7.1.-, 3.7.1.14
   2-Hydroxy-6-ketononatrienedioate + H2O -> H+ + Fumarate + Oxopent-4-enoate  (cytosol)
   Genes: sino:SS05631_a43890

10. 2-Hydroxy-6-Oxonona-2,4-Diene-1,9-Dioate Succinylhydrolase, EC 3.7.1.-, 3.7.1.14
   2-Hydroxy-6-oxonona-2,4-diene-1,9-dioate + H2O -> Succinate + H+ + Oxopent-4-enoate  (cytosol)
   Genes: sino:SS05631_a43890

Genes: dalk:DSCA_28400, dwd:DSCW_47150, dba:Dbac_1405, rdn:HMPREF0733_10350, rdn:HMPREF0733_10626, aalg:AREALGSMS7_02917, rdn:HMPREF0733_10601, mara:D0851_06895, ppan:ESD82_09785, nin:NADRNF5_1326, kit:CFP65_2063, afw:Anae109_0058, dex:HWD60_13890, lagg:B0E33_10030, fbt:D770_25305, sino:SS05631_a43890